AGORA2 Helicobacter pylori Hp P 41, a genome-scale metabolic model of Helicobacter pylori Hp P 41: subsystems with one or two reactions
Reactions are grouped by the subsystem they have in other AGORA2 strains.

Ascorbate and aldarate metabolism
- 2-Dehydro-3-deoxy-L-pentonate => 2,5-Dioxopentanoate + H2O in the cytoplasm. 2-Dehydro-3-deoxy-L-arabinonate hydro-lyase (EC 4.2.1.43), encoded by AYS13_RS00620 or WP_000659865.1.
- L-gulono-1,4-lactone + H2O <=> L-gulonate + H+ in the cytoplasm. L-Gulono-1,4-lactone lactonohydrolase, encoded by WP_000173911.1.

Benzoate degradation
- 2-Hydroxymuconate <=> 4-Oxalocrotonate in the cytoplasm. 4-oxalocrotonate tautomerase (EC 5.3.2.6), encoded by AYS13_RS05530.

Butanoate metabolism
- 2-Oxoglutarate + H+ + NADH <=> 2-hydroxyglutarate + NAD+ in the cytoplasm. 2-hydroxyglutarate dehydrogenase (EC 1.1.99.2), encoded by WP_000285083.1.

Zeatin biosynthesis
- ATP + Dimethylallyl diphosphate + H+ <=> Isopentenyladenosine-5-triphosphate + Diphosphate in the cytoplasm. 2-Isopentenyl-diphosphate:ATP delta2-isopentenyltransferase, encoded by WP_000636099.1 or AYS13_RS06740.
- ADP + Dimethylallyl diphosphate + H+ <=> Isopnetenyladenosine-5-diphosphate + Diphosphate in the cytoplasm. 2-Isopentenyl-diphosphate:ADP delta2-isopentenyltransferase, encoded by WP_000636099.1 or AYS13_RS06740.

Carbon fixation pathways in prokaryotes
- 3-hydroxypropanoyl-CoA(4-) <=> H2O + acryloyl-CoA(4-) in the cytoplasm. 3-Hydroxypropionyl-CoA hydro-lyase, encoded by WP_001124033.1 or AYS13_RS06045.

Aminobenzoate degradation
- 4-hydroxybenzoate + H+ <=> CO2 + Phenol in the cytoplasm. 4 hydroxybenzoate carboxy lyase phenol forming, encoded by WP_000226199.1.
- Benzamide + H2O => benzoate + Ammonium in the cytoplasm. Acylamide aminohydrolase (EC 3.5.1.4), encoded by AYS13_RS02155.

Plant polysaccharide degradation
- Apigenin 7-O-beta-D-glucoside + UDP-apiose <=> Apigenin 7-O-[beta-D-apiosyl-(1->2)-beta-D-glucoside] + H+ + UDP in the cytoplasm. UDP-apiose:apigenin 7-O-beta-D-glucoside 2-O-beta-D-apiofuranosyltransferase, encoded by AYS13_RS02090.

Steroid metabolism
- Acetyl-CoA + cortisol <=> CoA + Hydrocortisone acetate in the cytoplasm. Acetyl-CoA:cortisol O-acetyltransferase, encoded by WP_000886342.1.

Nucleotide salvage pathway
- Adenine + 5-Phospho-alpha-D-ribose 1-diphosphate => AMP + Diphosphate in the cytoplasm. Adenine Phosphoribosyltransferase (EC 2.4.2.7, 2.4.2.8), encoded by WP_001006115.1 or AYS13_RS05040.
- Guanine + 5-Phospho-alpha-D-ribose 1-diphosphate => GMP + Diphosphate in the cytoplasm. Guanine Phosphoribosyltransferase (EC 2.4.2.22, 2.4.2.7, 2.4.2.8), encoded by AYS13_RS03675.

Atrazine degradation
- Biuret + H2O <=> Allophanate + Ammonium in the cytoplasm. biuret amidohydrolase, encoded by AYS13_RS03970 or WP_001185880.1.
- Biuret + H2O + H+ <=> CO2 + Ammonium + Urea in the cytoplasm. Biuret amidohydrolase, encoded by WP_001185880.1 or AYS13_RS03970.

Transport, extracellular
- Benzamide [extracellular] <=> Benzamide [periplasm]. Benzamide diffusion extracellular to periplasm, no gene assigned.

C5-branched dibasic acid metabolism
- (3S)-Citryl-CoA <=> Acetyl-CoA + H+ + Oxaloacetate in the cytoplasm. (3S)-citryl-CoA oxaloacetate-lyase (acetyl-CoA-forming), encoded by AYS13_RS02150 or WP_000208773.1.

Oxidative phosphorylation
- 2 Ferrocytochrome C + Hydrogen peroxide + 2 H+ => 2 Ferricytochrome c + 2 H2O in the cytoplasm. Cytochrome c peroxidase (EC 1.11.1.5), encoded by WP_001904261.1.
- H2O + Diphosphate => H+ + 2 phosphate in the cytoplasm. Inorganic Diphosphatase (EC 3.6.1.1), encoded by WP_001047379.1 or AYS13_RS04770.

Squalene and cholesterol synthesis
- (R)-5-Diphosphomevalonate + ATP => ADP + CO2 + Isopentenyl diphosphate + phosphate in the cytoplasm. Diphosphomevalonate Decarboxylase, Cytosol, encoded by WP_001904188.1.
- Farnesyl diphosphate <=> alpha-Farnesene + Diphosphate in the cytoplasm. (2E,6E)-farnesyl-diphosphate diphosphate-lyase(alpha-farnesene-forming), encoded by AYS13_RS04555 or WP_001094086.1.

tRNA Charging
- L-Glutamyl-tRNA(Glu) + H+ + NADPH => L-Glutamate 1-semialdehyde + NADP+ + tRNA (Glu) in the cytoplasm. glutamyl-tRNA reductase (EC 1.2.1.70), encoded by WP_000418307.1 or AYS13_RS01875.
- ATP + L-glutamate + tRNA (Glu) => AMP + L-Glutamyl-tRNA(Glu) + Diphosphate in the cytoplasm. Glutamyl-tRNA synthetase (EC 6.1.1.17), encoded by AYS13_RS02940.

Glyoxylate and dicarboxylate metabolism
- glycolate + O2 => glyoxylate + Hydrogen peroxide in the cytoplasm. Glycolate oxidase (EC 1.1.3.15), encoded by AYS13_RS03100.
- O2 + (S)-2-Hydroxy acid <=> 2-Oxocarboxylate + Hydrogen peroxide in the cytoplasm. (S)-2-Hydroxy-acid:oxygen 2-oxidoreductase, encoded by AYS13_RS03100.

Geraniol degradation
- H2O + NAD+ + trans-Citral <=> Geranic acid + 2 H+ + NADH in the cytoplasm. geranial:NAD+ oxidoreductase, encoded by WP_000860896.1 or AYS13_RS06510.

Sphingolipid metabolism
- H2O + sphingomyelin betaine => choline phosphate(1-) + N-acylsphingosine + H+ in the cytoplasm. Sphingomyelin Phosphodiesterase (EC 3.1.4.12), encoded by WP_000733531.1 or AYS13_RS01175.

Selenoamino acid metabolism
- H2O + selenomethionine <=> 2-Oxobutanoate + Methaneselenol + Ammonium in the cytoplasm. Cystathionine Gamma-Lyase (EC 4.4.1.1), encoded by 992088.3.244.peg.
- Selenohomocysteine + L-serine => H2O + Selenocystathionine in the cytoplasm. Selanocystathionine Beta-Synthase (EC 4.2.1.22), encoded by AYS13_RS01190.

Histidine metabolism
- H2O + Indole-3-acetamide => indole-3-acetate + Ammonium in the cytoplasm. iad[c] amidohydrolase (EC 3.5.1.4), encoded by AYS13_RS02155.
- 4-Imidazolone-5-propanoate + H2O => N-Formimidoyl-L-glutamate + H+ in the cytoplasm. Imidazolonepropionase (EC 3.5.2.7), encoded by WP_000604492.1 or AYS13_RS07480.

Taurine and hypotaurine metabolism
- L-cysteate(1-) + H+ => CO2 + Taurine in the cytoplasm. 3-Sulfoalanine Carboxy-Lyase (EC 4.1.1.15, 4.1.1.29), encoded by AYS13_RS03355 or WP_001158570.1.
- L-arginine + Taurine <=> Ornithine + Taurocyamine in the cytoplasm. L-arginine:taurine amidinotransferase, encoded by AYS13_RS07700 or WP_001155101.1.

Histone phosphorylation
- Protein serine <=> [Protein]-D-serine in the cytoplasm. [Protein]-L-serine epimerase, encoded by WP_000441339.1 or AYS13_RS03610.
- ATP + Protein histidine => ADP + H+ + Protein N-pros-phosphohistidine in the cytoplasm. ATP:protein-L-histidine N(pi)-phosphotransferase, encoded by WP_000404816.1 or AYS13_RS05430.

Limonene and pinene degradation
- cis-2-Methyl-5-isopropylhexa-2,5-dienal + H2O + NAD+ <=> cis-2-Methyl-5-isopropylhexa-2,5-dienoic acid + 2 H+ + NADH in the cytoplasm. cis-2-Methyl-5-isopropylhexa-2,5-dienal dehydrogenase, encoded by AYS13_RS06510 or WP_000860896.1.
- H2O + NAD+ + trans-2-Methyl-5-isopropylhexa-2,5-dienal <=> 2 H+ + NADH + trans-2-Methyl-5-isopropylhexa-2,5-dienoic acid in the cytoplasm. trans-2-Methyl-5-isopropylhexa-2,5-dienal dehydrogenase, encoded by WP_000860896.1 or AYS13_RS06510.

Naphthalene degradation
- 2-Methylnaphthalene + Fumarate => Naphthyl-2-methyl-succinic acid in the cytoplasm. Spore photoproduct lyase (EC 4.1.99.-), encoded by WP_000603434.1.

Cyanoamino acid metabolism
- (Z)-Phenylacetaldehyde oxime <=> Benzyl cyanide + H2O in the cytoplasm. (Z)-phenylacetaldehyde-oxime hydro-lyase, encoded by AYS13_RS05625 or WP_000917961.1.

Starch and sucrose metabolism
- 2 Sucrose <=> 1F-beta-D-Fructosylsucrose + D-glucose in the cytoplasm. Sucrose:sucrose 1F-beta-D-fructosyltransferase, encoded by WP_000559436.1.

Isoquinoline alkaloid biosynthesis
- S-Adenosyl-L-methionine + Phospholipid olefinic fatty acid <=> S-Adenosyl-L-homocysteine + H+ + Phospholipid methylene fatty acid in the cytoplasm. S-Adenosyl-L-methionine:unsaturated-phospholipid methyltransferase, encoded by AYS13_RS07760.

Others
- H2O + Peptide-L-methionine + Oxidized thioredoxin <=> Peptide-L-methionine (R)-S-oxide + Reduced thioredoxin in the cytoplasm. Peptide-methionine thioredoxin-disulfide S-oxidoreductase, encoded by WP_000866566.1 or AYS13_RS01800.

Unassigned
- Isocitrate + NADP+ <=> oxalatosuccinate(3-) + H+ + NADPH in the cytoplasm. Isocitrate:NADP+ Oxidoreductase (Decarboxylating) Ec:1.1.1.42, encoded by AYS13_RS00540.
- oxalatosuccinate(3-) + H+ => 2-Oxoglutarate + CO2 in the cytoplasm. Oxalosuccinate:NADP+ Oxidoreductase (Decarboxylating) Ec:1.1.1.42, encoded by AYS13_RS00540.

CoA catabolism
- N-[(R)-pantothenoyl]-L-cysteinate + ATP <=> N-((R)-4-Phosphopantothenoyl)-L-cysteine + ADP + H+ in the cytoplasm. ATP:Pantothenate 4-Phosphotransferase (EC 2.7.1.33), encoded by WP_025446840.1.

Bile acid synthesis
- NAD+ + 5beta-cholestane-3alpha,7alpha,26-triol <=> H+ + NADH + 3alpha,7alpha-dihydroxy-5beta-cholestan-26-al in the cytoplasm. Alcohol Dehydrogenase Bile Acid Biosynthesis, encoded by AYS13_RS07470 or AYS13_RS06065.